Sphingolipid Metabolism in Homo sapiens
Subsystem of testTissueModel (opencobra/cobratoolbox), a genome-scale metabolic model of Homo sapiens. It holds 79 reactions and 39 genes.

1. Lactosylceramide 4-alpha-galactosyltransferase (A4GALTc)
   galactosyl glucosyl ceramide + UDPgalactose → H+ + trihexosyl ceramide (homo sapiens) + UDP  (cytosol)
   Genes: A4GALT
   Note: EC: 2.4.1.228
NJ

2. Arylsulfatase A (ARSA), EC 3.1.6.8
   H2O + sulfatide galactocerebroside (homo sapiens) → galactocerebroside (homo sapiens) + H+ + Sulfate  (lysosome)
   Genes: ARSA

3. Galactocerebrosidase (GALC), EC 3.2.1.46
   galactocerebroside (homo sapiens) + H2O → ceramide (homo sapiens) + D-Galactose  (lysosome)
   Genes: GALC

4. N-acylsphingosine amidohydrolase (ASAH1), EC 3.5.1.23
   ceramide (homo sapiens) + H2O → R total + Sphingosine  (lysosome)
   Genes: (ASAH1) or (ASAH1)

5. UDP-GlcNAc:betaGal beta-1,3-N-acetylglucosaminyltransferase 3, Golgi apparatus (B3GNT38g)
   galactocerebroside (homo sapiens) + UDPgalactose → Digalactosylceramide + H+ + UDP  (Golgi apparatus)
   Genes: B3GNT3

6. Galactosylceramide sulfotransferase (GAL3ST12), EC 2.8.2.11
   Digalactosylceramide + 3'-Phosphoadenylyl sulfate → Digalactosylceramidesulfate + H+ + Adenosine 3',5'-bisphosphate  (Golgi apparatus)
   Genes: GAL3ST1

7. UDP-GlcNAc:betaGal beta-1,3-N-acetylglucosaminyltransferase 3, Golgi apparatus (B3GNT39g)
   glucocerebroside (homo sapiens) + UDPgalactose → galactosyl glucosyl ceramide + H+ + UDP  (Golgi apparatus)
   Genes: B3GNT3

8. Lactosylceramide 4-alpha-galactosyltransferase (A4GALTg)
   galactosyl glucosyl ceramide + UDPgalactose → H+ + trihexosyl ceramide (homo sapiens) + UDP  (Golgi apparatus)
   Genes: A4GALT
   Note: EC: 2.4.1.228
NJ

9. Beta-1,3-galactosyltransferase 3 (B3GALT3g), EC 2.4.1.79
   trihexosyl ceramide (homo sapiens) + UDP-N-acetyl-D-galactosamine → globoside (homo sapiens) + H+ + UDP  (Golgi apparatus)
   Genes: (B3GALNT1) or (B3GALNT1) or (B3GALNT1) or (B3GALNT1)

10. Beta-1,3-galactosyltransferase 5 (B3GALT5g)
   globoside (homo sapiens) + UDPgalactose → galactosylgloboside (homo sapiens) + H+ + UDP  (Golgi apparatus)
   Genes: (B3GALT5) or (B3GALT5) or (B3GALT5) or (B3GALT5) or (B3GALT5)

11. UDP-GlcNAc:betaGal beta-1,3-N-acetylglucosaminyltransferase 3, Golgi apparatus (B3GNT34g)
   galactosylgloboside (homo sapiens) + UDP-N-acetyl-D-glucosamine → GlcNAc-Gal globoside (homo sapiens) + H+ + UDP  (Golgi apparatus)
   Genes: B3GNT3

12. UDP-GlcNAc:betaGal beta-1,3-N-acetylglucosaminyltransferase 3, Golgi apparatus (B3GNT35g)
   GlcNAc-Gal globoside (homo sapiens) + UDPgalactose → Gal-GlcNAc-Gal globoside (homo sapiens) + H+ + UDP  (Golgi apparatus)
   Genes: B3GNT3

13. Galactoside 2-alpha-L-fucosyltransferase 1 (FUT11g), EC 2.4.1.69
   galactosylgloboside (homo sapiens) + GDP-L-fucose → fucosyl galactosylgloboside (homo sapiens) + GDP + H+  (Golgi apparatus)
   Genes: FUT1

14. Beta-galactoside alpha-2,3-sialyltransferase, Golgi apparatus (SIAT4Bg)
   CMP-N-acetylneuraminate + galactosylgloboside (homo sapiens) → sialyl galactosylgloboside (homo sapiens) + CMP + H+  (Golgi apparatus)
   Genes: ST3GAL2

15. Alpha-N-acetylgalactosaminide alpha-2,6-sialyltransferase 2 (ST6GALNAC21)
   sialyl galactosylgloboside (homo sapiens) + CMP-N-acetylneuraminate → sialyl (1,3) sialyl (2,6) galactosylgloboside (homo sapiens) + CMP + H+  (Golgi apparatus)
   Genes: ST6GALNAC2

16. Alpha-N-acetylgalactosaminide alpha-2,6-sialyltransferase 2 (ST6GALNAC22)
   sialyl galactosylgloboside (homo sapiens) + CMP-N-acetylneuraminate → sialyl (2,3) sialyl (2,6) galactosylgloboside (homo sapiens) + CMP + H+  (Golgi apparatus)
   Genes: ST6GALNAC2

17. Beta-galactoside alpha-2,3-sialyltransferase (ST8SIA11), EC 2.4.99.8
   sialyl galactosylgloboside (homo sapiens) + CMP-N-acetylneuraminate → disialyl galactosylgloboside (homo sapiens) + CMP + H+  (Golgi apparatus)
   Genes: ST8SIA1

18. UDP-GlcNAc:betaGal beta-1,3-N-acetylglucosaminyltransferase 3, Golgi apparatus (B3GNT36g)
   N-Acetyl-D-galactosamine + globoside (homo sapiens) → beta GalNAc globoside (homo sapiens) + H2O  (Golgi apparatus)
   Genes: B3GNT3

19. globoside alpha-1,3-N-acetylgalactosaminyltransferase 1 (GBGT1)
   globoside (homo sapiens) + UDP-N-acetyl-D-galactosamine → alpha GalNAc globoside (homo sapiens) + H+ + UDP  (Golgi apparatus)
   Genes: GBGT1

20. UDP-GlcNAc:betaGal beta-1,3-N-acetylglucosaminyltransferase 3, Golgi apparatus (B3GNT31g)
   trihexosyl ceramide (homo sapiens) + UDPgalactose → Gal-Gal-Gal-Glc-Cer (homo sapiens) + H+ + UDP  (Golgi apparatus)
   Genes: B3GNT3

21. UDP-GlcNAc:betaGal beta-1,3-N-acetylglucosaminyltransferase 3, Golgi apparatus (B3GNT32g)
   Gal-Gal-Gal-Glc-Cer (homo sapiens) + UDPgalactose → Gal-Gal-Gal-Gal-Glc-Cer (homo sapiens) + H+ + UDP  (Golgi apparatus)
   Genes: B3GNT3

22. UDP-GlcNAc:betaGal beta-1,3-N-acetylglucosaminyltransferase 3, Golgi apparatus (B3GNT33g)
   Gal-Gal-Gal-Gal-Glc-Cer (homo sapiens) + UDPgalactose → Gal-Gal-Gal-Gal-Gal-Glc-Cer (homo sapiens) + H+ + UDP  (Golgi apparatus)
   Genes: B3GNT3

23. Beta-1,4 N-acetylgalactosaminyltransferase (GALGT1), EC 2.4.1.92
   galactosyl glucosyl ceramide + UDP-N-acetyl-D-galactosamine → GA2 (homo sapiens) + H+ + UDP  (Golgi apparatus)
   Genes: B4GALNT1

24. Beta-1,3-galactosyltransferase 4 (B3GALT41g), EC 2.4.1.62
   GA2 (homo sapiens) + UDPgalactose → GA1 (homo sapiens) + H+ + UDP  (Golgi apparatus)
   Genes: B3GALT4

25. CMP-N-acetylneuraminate-beta-galactosamide-alpha-2,3-sialyltransferase, Golgi apparatus (ST3GAL21g)
   CMP-N-acetylneuraminate + GA1 (homo sapiens) → CMP + GM1b (homo sapiens) + H+  (Golgi apparatus)
   Genes: ST3GAL2

26. Alpha-N-acetylgalactosaminide alpha-2,6-sialyltransferase 3 (ST6GALNAC31)
   CMP-N-acetylneuraminate + GM1b (homo sapiens) → CMP + GD1a (homo sapiens) + H+  (Golgi apparatus)
   Genes: (ST6GALNAC3) or (ST6GALNAC6) or (ST6GALNAC5)

27. Alpha-N-acetylgalactosaminide alpha-2,6-sialyltransferase 2 (ST6GALNAC25)
   CMP-N-acetylneuraminate + GD1a (homo sapiens) → CMP + GT1aalpha (homo sapiens) + H+  (Golgi apparatus)
   Genes: ST6GALNAC2

28. Alpha-N-acetylgalactosaminide alpha-2,6-sialyltransferase 2 (ST6GALNAC26)
   CMP-N-acetylneuraminate + GT1aalpha (homo sapiens) → CMP + GQ1balpha (homo sapiens) + H+  (Golgi apparatus)
   Genes: ST6GALNAC2

29. Beta-galactoside alpha-2,3-sialyltransferase (ST8SIA54g), EC 2.4.99.8
   CMP-N-acetylneuraminate + GM1b (homo sapiens) → CMP + GD1c (homo sapiens) + H+  (Golgi apparatus)
   Genes: ST8SIA5

30. Alpha-N-acetylgalactosaminide alpha-2,6-sialyltransferase 2 (ST6GALNAC23)
   CMP-N-acetylneuraminate + GA2 (homo sapiens) → CMP + GM2alpha (homo sapiens) + H+  (Golgi apparatus)
   Genes: ST6GALNAC2

31. UDP-GlcNAc:betaGal beta-1,3-N-acetylglucosaminyltransferase 3, Golgi apparatus (B3GNT37g)
   GM2alpha (homo sapiens) + UDPgalactose → GM1alpha (homo sapiens) + H+ + UDP  (Golgi apparatus)
   Genes: B3GNT3

32. Alpha-N-acetylgalactosaminide alpha-2,6-sialyltransferase 2 (ST6GALNAC24)
   CMP-N-acetylneuraminate + GM1alpha (homo sapiens) → CMP + GD1beta (homo sapiens) + H+  (Golgi apparatus)
   Genes: ST6GALNAC2

33. Lactosylceramide alpha-2,3-sialyltransferase, Golgi apparatus (SIAT9g), EC 2.4.99.9
   CMP-N-acetylneuraminate + galactosyl glucosyl ceramide → CMP + ganglioside GM3 (homo sapiens) + H+  (Golgi apparatus)
   Genes: ST3GAL5

34. Beta-1,4 N-acetylgalactosaminyltransferase (GALGT2), EC 2.4.1.92
   ganglioside GM3 (homo sapiens) + UDP-N-acetyl-D-galactosamine → ganglioside GM2 (homo sapiens) + H+ + UDP  (Golgi apparatus)
   Genes: B4GALNT1

35. Beta-1,3-galactosyltransferase 4 (B3GALT42g), EC 2.4.1.62
   ganglioside GM2 (homo sapiens) + UDPgalactose → ganglioside GM1 (homo sapiens) + H+ + UDP  (Golgi apparatus)
   Genes: B3GALT4

36. CMP-N-acetylneuraminate-beta-galactosamide-alpha-2,3-sialyltransferase, Golgi apparatus (ST3GAL22g)
   CMP-N-acetylneuraminate + ganglioside GM1 (homo sapiens) → CMP + GD1a (homo sapiens) + H+  (Golgi apparatus)
   Genes: ST3GAL2

37. sialytransferase 7 ((alpha-N-acetylneuraminyl 2,3-betagalactosyl-1,3)-N-acetyl galactosaminide alpha-2,6-sialytransferase) F (ST6GALNAC61)
   CMP-N-acetylneuraminate + GD1a (homo sapiens) → CMP + GT1aalpha (homo sapiens) + H+  (Golgi apparatus)
   Genes: ST6GALNAC6

38. Beta-galactoside alpha-2,3-sialyltransferase (ST8SIA53g), EC 2.4.99.8
   CMP-N-acetylneuraminate + GD1a (homo sapiens) → CMP + GT1a (homo sapiens) + H+  (Golgi apparatus)
   Genes: ST8SIA5

39. Beta-galactoside alpha-2,3-sialyltransferase (ST8SIA12), EC 2.4.99.8
   CMP-N-acetylneuraminate + ganglioside GM3 (homo sapiens) → CMP + GD3 (homo sapiens) + H+  (Golgi apparatus)
   Genes: ST8SIA1

40. Beta-1,4 N-acetylgalactosaminyltransferase (GALGT3), EC 2.4.1.92
   GD3 (homo sapiens) + UDP-N-acetyl-D-galactosamine → GD2 (homo sapiens) + H+ + UDP  (Golgi apparatus)
   Genes: B4GALNT1

41. Beta-1,3-galactosyltransferase 4 (B3GALT43g), EC 2.4.1.62
   GD2 (homo sapiens) + UDPgalactose → GD1b (homo sapiens) + H+ + UDP  (Golgi apparatus)
   Genes: B3GALT4

42. CMP-N-acetylneuraminate-beta-galactosamide-alpha-2,3-sialyltransferase, Golgi apparatus (ST3GAL23g)
   CMP-N-acetylneuraminate + GD1b (homo sapiens) → CMP + GT1b (homo sapiens) + H+  (Golgi apparatus)
   Genes: ST3GAL2

43. sialytransferase 7 ((alpha-N-acetylneuraminyl 2,3-betagalactosyl-1,3)-N-acetyl galactosaminide alpha-2,6-sialytransferase) F (ST6GALNAC62)
   CMP-N-acetylneuraminate + GT1b (homo sapiens) → CMP + GQ1balpha (homo sapiens) + H+  (Golgi apparatus)
   Genes: ST6GALNAC6

44. Beta-galactoside alpha-2,3-sialyltransferase (ST8SIA52g), EC 2.4.99.8
   CMP-N-acetylneuraminate + GT1b (homo sapiens) → CMP + GQ1b (homo sapiens) + H+  (Golgi apparatus)
   Genes: ST8SIA5

45. Ganglioside O-acetylation (GAO1g)
   Acetyl-CoA + GD3 (homo sapiens) → CoA + 9-O-Acetylated GD3 (homo sapiens)  (Golgi apparatus)
   Genes: SLC33A1
   Note: for humans - seq predicted SLC transporters have been found to have O-acetylation activity on gangliosides
NJ

46. Beta-galactoside alpha-2,3-sialyltransferase (ST8SIA51g), EC 2.4.99.8
   CMP-N-acetylneuraminate + GD3 (homo sapiens) → CMP + GT3 (homo sapiens) + H+  (Golgi apparatus)
   Genes: ST8SIA5

47. Beta-1,4 N-acetylgalactosaminyltransferase (GALGT4), EC 2.4.1.92
   GT3 (homo sapiens) + UDP-N-acetyl-D-galactosamine → GT2 (homo sapiens) + H+ + UDP  (Golgi apparatus)
   Genes: B4GALNT1

48. Beta-1,3-galactosyltransferase 4 (B3GALT44g), EC 2.4.1.62
   GT2 (homo sapiens) + UDPgalactose → GT1c (homo sapiens) + H+ + UDP  (Golgi apparatus)
   Genes: B3GALT4

49. Alpha-N-acetylgalactosaminide alpha-2,6-sialyltransferase 2 (ST6GALNAC27)
   CMP-N-acetylneuraminate + GT1c (homo sapiens) → CMP + GQ1c (homo sapiens) + H+  (Golgi apparatus)
   Genes: ST6GALNAC2

50. Alpha-N-acetylgalactosaminide alpha-2,6-sialyltransferase 2 (ST6GALNAC28)
   CMP-N-acetylneuraminate + GQ1c (homo sapiens) → CMP + GP1c (homo sapiens) + H+  (Golgi apparatus)
   Genes: ST6GALNAC2

51. Beta-galactoside alpha-2,3-sialyltransferase (ST8SIA55g), EC 2.4.99.8
   CMP-N-acetylneuraminate + GQ1c (homo sapiens) → CMP + GP1c alpha (homo sapiens) + H+  (Golgi apparatus)
   Genes: ST8SIA5

52. Ganglioside O-acetylation (GAO2g)
   Acetyl-CoA + GT3 (homo sapiens) → CoA + 9-O-Acetylated GT3 (homo sapiens)  (Golgi apparatus)
   Genes: SLC33A1
   Note: for humans - seq predicted SLC transporters have been found to have O-acetylation activity on gangliosides
NJ

53. Galactosylceramide sulfotransferase (GAL3ST11), EC 2.8.2.11
   galactocerebroside (homo sapiens) + 3'-Phosphoadenylyl sulfate → H+ + Adenosine 3',5'-bisphosphate + sulfatide galactocerebroside (homo sapiens)  (Golgi apparatus)
   Genes: GAL3ST1

54. Ganglioside O-acetylation (GAO1)
   Acetyl-CoA + GD3 (homo sapiens) → CoA + 9-O-Acetylated GD3 (homo sapiens)  (cytosol)
   Genes: SLC33A1
   Note: for humans - seq predicted SLC transporters have been found to have O-acetylation activity on gangliosides
NJ

55. Ganglioside O-acetylation (GAO2)
   Acetyl-CoA + GT3 (homo sapiens) → CoA + 9-O-Acetylated GT3 (homo sapiens)  (cytosol)
   Genes: SLC33A1
   Note: for humans - seq predicted SLC transporters have been found to have O-acetylation activity on gangliosides
NJ

56. Glucosylceramidase (GBA), EC 3.2.1.45
   glucocerebroside (homo sapiens) + H2O → ceramide (homo sapiens) + D-Glucose  (cytosol)
   Genes: (GBA1) or (GBA1) or (GBA1) or (GBA1) or (GBA1)

57. Ceramide kinase (CERK), EC 2.7.1.138
   ATP + ceramide (homo sapiens) → ADP + Ceramide 1-phosphate + H+  (cytosol)
   Genes: (CERK) or (CERK)

58. Sphingomyelin synthase (homo sapiens) (SMS)
   ceramide (homo sapiens) + Phosphatidylcholine (homo sapiens) → diacylglycerol (homo sapiens) + sphingomyelin (homo sapiens)  (cytosol)
   Genes: SGMS1

59. sphingomyelin deacylase (SPHMDAc)
   H2O + sphingomyelin (homo sapiens) → R total + sphingosylphosphorylcholine (homo sapiens)  (cytosol)
   Evidence: PMID 12069827
   Note: limited details on mechanism, localization, etc. See PMID: 12069827
NJ

60. sphingomyelinase (SMPD4)
   H2O + sphingosylphosphorylcholine (homo sapiens) → Choline phosphate + H+ + Sphingosine  (cytosol)
   Evidence: PMID 9972865
   Note: reaction details not determined - elucidated from PMID: 9972865, 12069827
NJ

61. sphingosine kinase 2 (SPHK21c), EC 2.7.1.91
   ATP + Sphingosine → ADP + H+ + Sphingosine 1-phosphate  (cytosol)
   Genes: SPHK2

62. galactosidase, alpha (GLAl), EC 3.2.1.22
   Digalactosylceramide + H2O → D-Galactose + galactocerebroside (homo sapiens)  (lysosome)
   Genes: GLA

63. Beta-galactosidase (GLB1), EC 3.2.1.23
   galactosyl glucosyl ceramide + H2O → D-Galactose + glucocerebroside (homo sapiens)  (lysosome)
   Genes: (CTSA) and (GLB1) and (GALNS) and (NEU1) or (CTSA) and (GLB1)

64. Glucosylceramidase (GBAl), EC 3.2.1.45
   glucocerebroside (homo sapiens) + H2O → ceramide (homo sapiens) + D-Glucose  (lysosome)
   Genes: (GBA1) or (GBA1) or (GBA1) or (GBA1) or (GBA1)

65. N-acetylgalactosaminidase, beta- (NAGAlby)
   beta GalNAc globoside (homo sapiens) + H+ + UDP → globoside (homo sapiens) + UDP-N-acetyl-D-galactosamine  (lysosome)
   Note: Beta-galactosidase B - no evidence to support this actually happens yet; added by analogy with alpha-galactosidase B (NAGAIy)
NJ

66. N-acetylgalactosaminidase, alpha- (NAGAly), EC 3.2.1.49
   alpha GalNAc globoside (homo sapiens) + H+ + UDP → globoside (homo sapiens) + UDP-N-acetyl-D-galactosamine  (lysosome)
   Genes: NAGA
   Note: Alpha-galactosidase B
NJ

67. sphingoid base-phosphate phosphatase (sphinganine 1-phosphatase), endoplasmic reticulum (SBPP1er), EC 3.1.3, 3.1.3.-, 3.1.3.4
   H2O + Sphinganine 1-phosphate → Phosphate + Sphinganine  (endoplasmic reticulum)
   Genes: SGPP1

68. sphingoid base-phosphate phosphatase (sphinganine 1-phosphatase), endoplasmic reticulum (SBPP3er), EC 3.1.3.4
   H2O + Sphingosine 1-phosphate → Phosphate + Sphingosine  (endoplasmic reticulum)
   Genes: SGPP1

69. serine C-palmitoyltransferase (SERPT), EC 2.3.1.50
   H+ + Palmitoyl-CoA (n-C16:0CoA) + L-Serine → 3-Dehydrosphinganine + CO2 + CoA  (cytosol)
   Genes: SPTLC1 and SPTLC2

70. 3-Dehydrosphinganine reductase (3DSPHR), EC 1.1.1.102
   3-Dehydrosphinganine + H+ + NADPH → NADP+ + Sphinganine  (cytosol)
   Genes: KDSR

71. dihydrosphingosine N-acyltransferase (DSAT)
   R total Coenzyme A + Sphinganine → CoA + dihydroceramide (homo sapiens) + H+  (cytosol)
   Note: CoA transfer not explicitly in rxn (accounted for in Rtotal rxn -> ARTF)
NJ

72. dihydroceramide desaturase (DHCRD1)
   dihydroceramide (homo sapiens) + NADP+ → ceramide (homo sapiens) + H+ + NADPH  (cytosol)
   Genes: (DEGS1) or (DEGS1)

73. dihydroceramide desaturase (DHCRD2)
   dihydroceramide (homo sapiens) + FAD → ceramide (homo sapiens) + FADH2  (cytosol)
   Genes: (DEGS1) or (DEGS1)

74. sphingolipid long chain base kinase (sphinganine) (SLCBK1), EC 2.7.1.91
   ATP + Sphinganine → ADP + H+ + Sphinganine 1-phosphate  (cytosol)
   Genes: SPHK2

75. Sphingosine-1-phosphate lyase 1 (SGPL11r), EC 4.1.2.27
   Sphinganine 1-phosphate → Ethanolamine phosphate + Hexadecanal  (endoplasmic reticulum)
   Genes: SGPL1

76. Sphingosine-1-phosphate lyase (SGPL12r), EC 4.1.2.27
   H2O + Sphingosine 1-phosphate → Ethanolamine phosphate + H+ + Hexadecanoate (n-C16:0)  (endoplasmic reticulum)
   Genes: SGPL1
   Note: SGPL1 gene as per GeneCards states that hexadecanal is produced - the only way to do this and to maintain charge balance would be to
have H2 gas as substrate - remarkably implausible. 
Due to lack of information to indicate otherwise, added water to breakdown components into ethamp and palmitate
NJ

77. sphingomyelin phosphodiesterase 3, neutral membrane (neutral sphingomyelinase II) (SMPD3g)
   H2O + sphingomyelin (homo sapiens) → Choline phosphate + ceramide (homo sapiens) + H+  (Golgi apparatus)
   Genes: (SMPD3) or (SMPD3)

78. sphingomyelin phosphodiesterase 3, neutral membrane (neutral sphingomyelinase II) (SMPD3l)
   H2O + sphingomyelin (homo sapiens) → Choline phosphate + ceramide (homo sapiens) + H+  (lysosome)
   Genes: (SMPD3) or (SMPD3)

79. Ceramide glucosyltransferase (UGCG), EC 2.4.1.80
   ceramide (homo sapiens) + UDPglucose → glucocerebroside (homo sapiens) + H+ + UDP  (endoplasmic reticulum)
   Genes: UGCG